Cyanoamino acid metabolism in Francisella cf. novicida (strain 3523)
Subsystem of Path2Models BMID000000142587, a genome-scale metabolic model of Francisella cf. novicida (strain 3523). It holds 5 reactions and 9 genes.
The model assigns no subsystems; reactions are grouped by the KEGG pathway of their KEGG reaction, so a group may be only a fragment of its pathway. Arrows are two-way because the pipeline did not curate directions.

1. 5,10-Methylenetetrahydrofolate:glycine hydroxymethyltransferase, EC 2.1.2.1
   (6R)-5,10-methylenetetrahydrofolate + H2O + glycine <=> L-serine + (6S)-5,6,7,8-tetrahydrofolate  (intracellular)
   Genes: FN3523_1328 or FN3523_0463

2. (5-Glutamyl)-peptide:amino-acid 5-glutamyltransferase, EC 2.3.2.2
   H2O + gamma-Glutamyl-beta-cyanoalanine <=> H(+) + 3-cyano-L-alaninate + L-glutamate  (intracellular)
   Genes: FN3523_1197

3. gamma-Glutamyl-beta-aminopropiononitrile amidohydrolase, EC 2.3.2.2
   H2O + gamma-glutamyl-beta-aminopropiononitrile <=> β-aminopropionitrile + L-glutamate  (intracellular)
   Genes: FN3523_1197

4. L-Asparagine amidohydrolase, EC 3.5.1.1, 3.5.1.38, 3.5.5.4
   NH4(+) + L-aspartate(1-) <=> L-asparagine zwitterion + H2O  (intracellular)
   Genes: FN3523_0528 or FN3523_0787 or FN3523_1247 or FN3523_1251 or FN3523_0841 or FN3523_1485

5. L-aspartate:ammonia ligase (AMP-forming), EC 6.3.1.1, 6.3.5.4
   H(+) + diphosphate(3-) + AMP + L-asparagine zwitterion <=> NH4(+) + ATP + L-aspartate(1-)  (intracellular)
   Genes: FN3523_0528 or FN3523_0787 or FN3523_0841 or FN3523_1247 or FN3523_1251 or FN3523_1485